Biotin metabolism - Gordonia sp. X0973
KEGG pathway goo00780
Organism: Gordonia sp. X0973 (Prokaryotes > Bacteria > Actinomycetota > Gordonia)
Derived from the reference map by orthology, which does not show that the pathway is active here.
Only part of this genome's gene assignments is listed here.
Class: Metabolism > Metabolism of cofactors and vitamins

Biotin (vitamin H or vitamin B7) is the essential cofactor of biotin-dependent carboxylases, such as pyruvate carboxylase and acetyl-CoA carboxylase. Mammals cannot synthesize biotin, while in bacteria, fungi, and plants it is synthesized from pimelate thioester through different pathways. In E. coli and many organisms, pimelate thioester is derived from malonyl-ACP. The pathway starts with the methylation to malonyl-ACP methyl ester, followed by the fatty acid chain elongation cycle to form pimeloyl-ACP methyl ester, which is then demethylated to form pimeloyl-ACP. Pimeloyl-ACP is converted to biotin through the final four steps in the biotin bicyclic ring assembly, which are conserved among biotin-producing organisms. In B. subtilis, biotin is derived from pimeloyl-ACP formed by oxidative cleavage of long-chain acyl-ACPs. Some bacteria synthesize biotin from pimeloyl-CoA derived from pimelate. Biotin is covalently attached to biotin-dependent carboxylase by biotin protein ligase, also known as holocarboxylase synthase in mammals, to form an active holocarboxylase. After degradation of the biotinylated carboxylase into biocytin, it is further degraded by biotinidase to release free biotin, which is recycled in holocarboxylase synthesis. Biotin is catabolized by beta-oxidation of the valeric acid side chain or oxidation of sulfur in the heterocyclic ring.

Biotin biosynthesis, pimeloyl-ACP/CoA => biotin (module M00123, complete in this genome):
(1) Pimeloyl-[acyl-carrier protein] => 8-Amino-7-oxononanoate. Pimeloyl-[acyl-carrier protein] + L-Alanine <=> 8-Amino-7-oxononanoate + Acyl-carrier protein + CO2 (R10124, EC 2.3.1.47). Catalysed by 8-amino-7-oxononanoate synthase: HUN08_10360.
(2) New starting compound: Pimeloyl-CoA => 8-Amino-7-oxononanoate. Pimeloyl-CoA + L-Alanine <=> 8-Amino-7-oxononanoate + CoA + CO2 (R03210, EC 2.3.1.47). Catalysed by 8-amino-7-oxononanoate synthase: HUN08_10360.
(3) 8-Amino-7-oxononanoate => 7,8-Diaminononanoate. Reaction R03231.
(4) 7,8-Diaminononanoate => Dethiobiotin. ATP + 7,8-Diaminononanoate + CO2 <=> ADP + Orthophosphate + Dethiobiotin (R03182, EC 6.3.3.3). Catalysed by dethiobiotin synthetase: bioD (HUN08_10355).
(5) Dethiobiotin => Biotin. Dethiobiotin + Sulfur donor + 2 S-Adenosyl-L-methionine + 2 e- + 2 H+ <=> Biotin + 2 L-Methionine + 2 5'-Deoxyadenosine (R01078, EC 2.8.1.6). Catalysed by biotin synthase: bioB (HUN08_10350).

Further reactions:
  8-Amino-7-(carboxyamino)nonanoate => Dethiobiotin. 8-Amino-7-(carboxyamino)nonanoate + ATP <=> Dethiobiotin + ADP + Orthophosphate (R12934, EC 6.3.3.3). Catalysed by dethiobiotin synthetase: bioD.

Modules complete in this genome:
  Biotin biosynthesis, pimeloyl-ACP/CoA => biotin (M00123)
